Pseudomonas_E_yamanorum_MAG_02_testmultiplegenomes (TheMEMOLab/SalmonMicrobialGenomeAtlas_SMGA): Pentose and glucuronate interconversions
Organism: an organism or community that the file does not name
6 reactions and 9 genes.
The model file names no subsystems; reactions are grouped by the subsystem or pathway that their identifiers have in BiGG, VMH, KEGG or MetaCyc, so a group may be only a fragment of its pathway.

reaction | equation | compartment | EC | gene rule | PMID
2 5 dioxopentanoate NADP plus 5 oxidoreductase | H2O + NADP+ + 2 5 Dioxopentanoate → 2 H+ + NADPH + 2-Oxoglutarate | cytosol | 1.2.1.26, 1.2.1.3 | Pseudomonas_E_yamanorum_MAG_02__testmultiplegenomes.RAST.CDS.3677 or Pseudomonas_E_yamanorum_MAG_02__testmultiplegenomes.RAST.CDS.5137 or Pseudomonas_E_yamanorum_MAG_02__testmultiplegenomes.RAST.CDS.2194 or Pseudomonas_E_yamanorum_MAG_02__testmultiplegenomes.RAST.CDS.4271 | -
UTP alpha D glucose 1 phosphate uridylyltransferase | UTP + D-Glucose 1-phosphate → Diphosphate + UDPglucose | cytosol | 2.7.7.9 | Pseudomonas_E_yamanorum_MAG_02__testmultiplegenomes.RAST.CDS.4813 | -
UDP glucose NAD plus 6 oxidoreductase | H2O + 2 NAD+ + UDPglucose ⇌ 3 H+ + 2 NADH + UDP-D-glucuronate | cytosol | 1.1.1.22 | Pseudomonas_E_yamanorum_MAG_02__testmultiplegenomes.RAST.CDS.4717 | -
D xylose aldose ketose isomerase | D-Xylose ⇌ D-Xylulose | cytosol | 5.3.1.5 | Pseudomonas_E_yamanorum_MAG_02__testmultiplegenomes.RAST.CDS.5289 | -
ATP D xylulose 5 phosphotransferase | ATP + D-Xylulose → H+ + ADP + D-Xylulose 5-phosphate | cytosol | 2.7.1.17 | Pseudomonas_E_yamanorum_MAG_02__testmultiplegenomes.RAST.CDS.377 | -
2 Dehydro 3 deoxy D gluconate NAD plus 5 oxidoreductase | NAD+ + 2-Dehydro-3-deoxy-D-gluconate ⇌ H+ + NADH + 2,5-Diketo-3-deoxy-D-gluconate | cytosol | 1.1.1.125, 1.1.1.127 | Pseudomonas_E_yamanorum_MAG_02__testmultiplegenomes.RAST.CDS.1970 | -